Pyrimidine catabolism in Escherichia coli 96 0109
Subsystem of AGORA2 Escherichia coli 96 0109, a genome-scale metabolic model of Escherichia coli 96 0109, version 2.01. It holds 16 reactions and 18 genes.

- 2-Deoxy-5-hydroxymethylcytidine-5-diphosphate + ATP ⇌ 2-Deoxy-5-hydroxymethylcytidine-5-triphosphate + ADP in the cytosol. ATP:2-deoxy-5-hydroxymethylcytidine-5-diphosphate phosphotransferase, encoded by WP_000963837.1.
- cytosine + H2O + H+ → Ammonium + uracil in the cytosol. Cytosine Deaminase (EC 3.5.4.1), encoded by WP_001301830.1 or BE05_RS02920.
- phosphate + Uridine ⇌ alpha-D-Ribose 1-phosphate + uracil in the cytosol. Pyrimidine-Nucleoside Phosphorylase (Uracil) (EC 2.4.2.2, 2.4.2.3), encoded by BE05_RS25855 or WP_000045180.1.
- dCTP + 2 H2O → dUMP + Ammonium + Diphosphate in the cytosol. dCTP aminohydrolase (dUMP-forming), encoded by BE05_RS16430 or WP_000553550.1.
- dUMP + H2O → Deoxyuridine + phosphate in the cytosol. 5-Nucleotidase (dUMP) (EC 3.1.3.5, 3.1.3.89), encoded by BE05_RS03670 or BE05_RS19615.
- 5,6-dihydrouracil + H2O → N-carbamoyl-beta-alaninate + H+ in the cytosol. Dihydropyrimidinase (5, 6-Dihydrouracil) (EC 3.5.2.2), encoded by BE05_RS27610.
- 5,6-dihydrothymine + H2O → 3-Ureidoisobutyrate + H+ in the cytosol. Dihydropyrimidinase (Dihydrothymine) (EC 3.5.2.2), encoded by BE05_RS27610.
- dUTP + H2O → dUMP + H+ + Diphosphate in the cytosol. DUTP Diphosphatase (EC 3.6.1.-, 3.6.1.23, 3.6.1.9), encoded by (WP_000976070.1 or BE05_RS24535) or (WP_001281927.1 or BE05_RS21425 or WP_001301859.1).
- 5-Methylcytosine + H2O + H+ → Ammonium + Thymine in the cytosol. 5-Methylcytosine aminohydrolase (EC 3.5.4.1), encoded by WP_001301830.1 or BE05_RS02920.
- phosphate + Thymidine ⇌ 2-Deoxy-D-ribose 1-phosphate + Thymine in the cytosol. Thymidine Phosphorylase (EC 2.4.2.2, 2.4.2.4), encoded by BE05_RS28775 or WP_000477811.1.
- H2O + UMP → phosphate + Uridine in the cytosol. 5-Nucleotidase (UMP) (EC 3.1.3.5), encoded by BE05_RS03670.
- dCMP + H2O → Deoxycytidine + phosphate in the cytosol. 5-Nucleotidase (dCMP) (EC 3.1.3.5, 3.1.3.89), encoded by BE05_RS03670.
- Deoxycytidine + H2O + H+ → Deoxyuridine + Ammonium in the cytosol. Deoxycytidine Deaminase (EC 3.5.4.5), encoded by (BE05_RS16430 or WP_000553550.1) or BE05_RS03980.
- CMP + H2O → Cytidine + phosphate in the cytosol. 5-Nucleotidase (CMP) (EC 3.1.3.5, 3.1.3.91), encoded by BE05_RS03670.
- Cytidine + H2O + H+ → Ammonium + Uridine in the cytosol. Cytidine Deaminase (EC 3.5.4.5), encoded by (BE05_RS16430 or WP_000553550.1) or BE05_RS03980.
- dTMP + H2O → phosphate + Thymidine in the cytosol. 5-Nucleotidase (dTMP) (EC 3.1.3.35, 3.1.3.5, 3.1.3.89), encoded by BE05_RS03670.

Genes: WP_000963837.1, WP_001301830.1, BE05_RS02920, BE05_RS16430, WP_000553550.1, BE05_RS03980, BE05_RS27610, WP_000976070.1, BE05_RS24535, WP_001281927.1, BE05_RS21425, WP_001301859.1, BE05_RS03670, BE05_RS19615, BE05_RS25855, WP_000045180.1, BE05_RS28775, WP_000477811.1